# De Novo Triacylglycerol Biosynthesis TG(i-21:0/8:0/14:0) (SMP0041059, PW041963)

Organism: Homo sapiens
Category: Metabolic

## Reactions and transport
1. NADH + Dihydroxyacetone phosphate + Hydrogen Ion => NAD + Glycerol 3-phosphate; catalyst: Glycerol-3-phosphate dehydrogenase [NAD(+)], cytoplasmic (GPD1)
2. Isoheneicosanoyl-CoA + Glycerol 3-phosphate => Coenzyme A + LPA(i-21:0/0:0); catalyst: Glycerol-3-phosphate acyltransferase 1, mitochondrial (GPAM)
3. LPA(i-21:0/0:0) + Octanoyl-CoA => Coenzyme A + PA(i-21:0/8:0); catalyst: 1-acyl-sn-glycerol-3-phosphate acyltransferase alpha (AGPAT1)
4. Water + PA(i-21:0/8:0) => DG(i-21:0/8:0/0:0) + Phosphate; catalyst: Phosphatidate phosphatase LPIN1 (LPIN1)
5. DG(i-21:0/8:0/0:0) + Tetradecanoyl-CoA => Coenzyme A + TG(i-21:0/8:0/14:0); catalyst: Diacylglycerol O-acyltransferase 1 (DGAT1)

## Linked pathways
Glycolysis via Dihydroxyacetone phosphate

## Proteins
Glycerol-3-phosphate acyltransferase 1, mitochondrial (GPAM, Q9HCL2); Glycerol-3-phosphate dehydrogenase [NAD(+)], cytoplasmic (GPD1, P21695); 1-acyl-sn-glycerol-3-phosphate acyltransferase alpha (AGPAT1, Q99943); Diacylglycerol O-acyltransferase 1 (DGAT1, O75907); Phosphatidate phosphatase LPIN1 (LPIN1, Q14693)

## Metabolites
Coenzyme A; DG(i-21:0/8:0/0:0); Dihydroxyacetone phosphate; Glycerol 3-phosphate; Hydrogen Ion; Isoheneicosanoyl-CoA; LPA(i-21:0/0:0); NAD; NADH; Octanoyl-CoA; PA(i-21:0/8:0); Phosphate; TG(i-21:0/8:0/14:0); Tetradecanoyl-CoA; Water

## Description
A triglyceride (TG, triacylglycerol, TAG, or triacylglyceride) is an ester derived from glycerol and three fatty acids. Triglycerides are the main constituents of body fat in humans and other animals, as well as vegetable fat. They are also present in the blood to enable the bidirectional transference of adipose fat and blood glucose from the liver, and are a major component of human skin oils. (Wikipedia) De novo biosynthesis of triglycerides is also known as the phosphatidic acid pathway, and it is mainly associated with the liver and adipose tissue. All membrane-localized enzymes are coloured dark green in the image. First, dihydroxyacetone phosphate (or glycerone phosphate) from glycolysis is used by the cytosolic enzyme glycerol-3-phosphate dehydrogenase [NAD(+)] to synthesize sn-glycerol 3-phosphate. Second, the mitochondrial outer membrane enzyme glycerol-3-phosphate acyltransferase esterifies an acyl-group to the sn-1 position of sn-glycerol 3-phosphate to form 1-acyl-sn-glycerol 3-phosphate (lysophosphatidic acid or LPA). The next three steps are localized to the endoplasmic reticulum membrane. The enzyme 1-acyl-sn-glycerol-3-phosphate acyltransferase converts LPA into phosphatidic acid (1,2-diacyl-sn-glycerol 3-phosphate) by esterifying an acyl-group to the sn-2 position of the glycerol backbone. Next, magnesium-dependent phosphatidate phosphatase catalyzes the conversion of phosphatidic acid into diacylglycerol. Last, the enzyme diacylglycerol O-acyltransferase synthesizes triacylglycerol from diacylglycerol and a fatty acyl-CoA.

## References
PMID 18238778, PMID 21873652, PMID 16214399, PMID 8944226, PMID 24549054, PMID 7772607, PMID 14702039, PMID 17974005